Lactobacillus agilis strain UMNLA4 (Tjmoutinho/Lactobacillus): Carbon fixation in photosynthetic organisms
Organism: Ligilactobacillus agilis
4 reactions and 4 genes.
The model file names no subsystems; reactions are grouped by the subsystem or pathway that their identifiers have in BiGG, VMH, KEGG or MetaCyc, so a group may be only a fragment of its pathway.

- Sedoheptulose 1,7-bisphosphate <=> Glycerone-phosphate + D-Erythrose4-phosphate in the cytosol. Sedoheptulose 1,7-bisphosphate D-glyceraldehyde-3-phosphate-lyase (EC 4.1.2.-, 4.1.2.13), encoded by 1601_._18_._peg_._1259.
- D-fructose-6-phosphate + Glyceraldehyde3-phosphate <=> D-Xylulose5-phosphate + D-Erythrose4-phosphate in the cytosol. D-Fructose 6-phosphate:D-glyceraldehyde-3-phosphate glycolaldehyde transferase (EC 2.2.1.1), encoded by 1601_._18_._peg_._1920.
- H2O + Sedoheptulose 1,7-bisphosphate => Phosphate + Sedoheptulose7-phosphate in the cytosol. Sedoheptulose 1,7-bisphosphate 1-phosphohydrolase (EC 3.1.3.11, 3.1.3.37), encoded by 1601_._18_._peg_._1531.
- Phosphate + D-fructose-6-phosphate => H2O + Acetylphosphate + D-Erythrose4-phosphate in the cytosol. D-fructose-6-phosphate D-erythrose-4-phosphate-lyase (adding phosphate; acetyl-phosphate-forming) (EC 4.1.2.22), encoded by 1601_._18_._peg_._1555.